One subsystem of iEC042_1314 (pascalaldo/bigg_models_data), a genome-scale metabolic model of an organism or community that the file does not name: 10 reactions and 9 genes.

reaction | equation | compartment | EC | gene rule | PMID
phosphoribosylpyrophosphate synthetase | alpha-D-Ribose 5-phosphate + ATP <=> 5-Phospho-alpha-D-ribose 1-diphosphate + AMP + H+ | cytosol | 2.7.6.1 | EC042_1264 | -
ATP phosphoribosyltransferase | 5-Phospho-alpha-D-ribose 1-diphosphate + ATP => Diphosphate + 1-(5-Phosphoribosyl)-ATP | cytosol | 2.4.2.17 | EC042_2262 | -
phosphoribosyl-ATP pyrophosphatase | 1-(5-Phosphoribosyl)-ATP + H2O => H+ + Diphosphate + 1-(5-Phosphoribosyl)-AMP | cytosol | 3.6.1.31 | EC042_2269 | -
phosphoribosyl-AMP cyclohydrolase | H2O + 1-(5-Phosphoribosyl)-AMP => 1-(5-Phosphoribosyl)-5-[(5-phosphoribosylamino)methylideneamino]imidazole-4-carboxamide | cytosol | 3.5.4.19 | EC042_2269 | -
1-(5-phosphoribosyl)-5-[(5-phosphoribosylamino)methylideneamino)imidazole-4-carboxamide isomerase | 1-(5-Phosphoribosyl)-5-[(5-phosphoribosylamino)methylideneamino]imidazole-4-carboxamide <=> 5-[(5-phospho-1-deoxyribulos-1-ylamino)methylideneamino]-1-(5-phosphoribosyl)imidazole-4-carboxamide | cytosol | 5.3.1.16 | EC042_2267 | -
Imidazole-glycerol-3-phosphate synthase | 5-[(5-phospho-1-deoxyribulos-1-ylamino)methylideneamino]-1-(5-phosphoribosyl)imidazole-4-carboxamide + L-Glutamine => H+ + D-erythro-1-(Imidazol-4-yl)glycerol 3-phosphate + 5-Amino-1-(5-Phospho-D-ribosyl)imidazole-4-carboxamide + L-Glutamate | cytosol | 2.4.2.-, 4.1.3.-, 4.3.2. | EC042_2266 and EC042_2268 | -
imidazoleglycerol-phosphate dehydratase | D-erythro-1-(Imidazol-4-yl)glycerol 3-phosphate => 3-(Imidazol-4-yl)-2-oxopropyl phosphate + H2O | cytosol | 4.2.1.19 | EC042_2265 | -
histidinol-phosphate transaminase | 3-(Imidazol-4-yl)-2-oxopropyl phosphate + L-Glutamate => L-Histidinol phosphate + 2-Oxoglutarate | cytosol | 2.6.1.9 | EC042_2264 | -
histidinol-phosphatase | L-Histidinol phosphate + H2O => Phosphate + L-Histidinol | cytosol | 3.1.3.15 | EC042_2265 | -
histidinol dehydrogenase | 2 NAD+ + L-Histidinol + H2O => L-Histidine + 2 NADH + 3 H+ | cytosol | 1.1.1.23 | EC042_2263 | -

Genes: EC042_2262, EC042_2263, EC042_2265, EC042_2264, EC042_2266, EC042_2268, EC042_2269, EC042_2267, EC042_1264

Subsystem: Histidine Metabolism